Purine metabolism in an organism or community that the file does not name
Subsystem of SRR9220025.asm1 (Gibbons-Lab/2021_microbiome_course_data), a genome-scale metabolic model of an organism or community that the file does not name. It holds 14 reactions and 9 genes.
The model file names no subsystems; reactions are grouped by the subsystem or pathway that their identifiers have in BiGG, VMH, KEGG or MetaCyc, so a group may be only a fragment of its pathway.

- DGDP + H+ + Phosphoenolpyruvate → DGTP + Pyruvate in the cytosol. DGTP:pyruvate 2-O-phosphotransferase, cytosol (EC 2.7.1.40), encoded by k141_7_52. Rhea 30791, 30792; KEGG R01858; MetaNetX MNXR95613.
- ATP + Reduced FMN → DATP + FMN C17H19N4O9P + H2O in the cytosol. ANTDR, encoded by k141_35_6.
- ADP + ATP + 4 H+ → P1,P3-Bis(5-adenosyl) triphosphate + Diphosphate in the cytosol. AP3S, encoded by k141_14_135.
- H2O + P1,P3-Bis(5-adenosyl) triphosphate → ADP + AMP + 5 H+ in the cytosol. TPHAP, no gene assigned.
- ATP + Deoxyadenosine → ADP + DAMP + H+ in the cytosol. Deoxyadenosine kinase (EC 2.7.1.145, 2.7.1.74, 2.7.1.76), encoded by k141_65_61. Rhea 23452, 23453; KEGG R02089; MetaNetX MNXR97079.
- ATP + Deoxyguanosine → ADP + DGMP + H+ in the cytosol. Deoxyguanosine kinase (EC 2.7.1.113, 2.7.1.145, 2.7.1.74), encoded by k141_14_105 or k141_65_61. Rhea 19201, 19202; KEGG R01967; MetaNetX MNXR97323.
- ATP + GTP + 6 H+ → AMP + PppGpp in the cytosol. GDPDPKE, encoded by k141_46_44 or k141_62_63.
- H2O + PppGpp → 8 H+ + Phosphate + Guanosine 3',5'-bis(diphosphate) in the cytosol. GDTPR, encoded by k141_46_44.
- H2O + PppGpp → GTP + 7 H+ + Diphosphate in the cytosol. PPGPPDPE, encoded by k141_62_63.
- Guanosine + H2O → Guanine + D-Ribose in the cytosol. Ribosylpyrimidine nucleosidase (EC 3.2.2.1, 3.2.2.8), encoded by k141_37_55. Rhea 30771, 30772; KEGG R01677; MetaNetX MNXR100392.
- ATP + IDP ⇌ ADP + ITP in the cytosol. Nucleoside diphosphate kinase  ATPIDP (EC 2.7.4.6), encoded by k141_40_7. Rhea 30347, 30348; KEGG R00722; MetaNetX MNXR101941.
- 2-Deoxy-D-ribose 1-phosphate + 2 H+ ⇌ 2-deoxy-alpha-D-ribose 1-phosphate in the cytosol. R1PI, no gene assigned.
- Reduced FMN + GTP → DGTP + FMN C17H19N4O9P + H2O in the cytosol. RNTR2_2, encoded by k141_35_6.
- DADP + H+ + Phosphoenolpyruvate → DATP + Pyruvate in the cytosol. DATP:pyruvate O2-phosphotransferase Purine metabolism EC:2.7.1.40, encoded by k141_7_52. Rhea 30727, 30728; KEGG R01138; MetaNetX MNXR97145.